One subsystem of AGORA 1.03 Haemophilus sputorum CCUG 13788, a genome-scale metabolic model of Haemophilus sputorum CCUG 13788: 15 reactions and 14 genes.

1. aspartate kinase, irreversible
   L-aspartate(1-) + ATP → 4-Phospho-L-aspartate + ADP  (cytosol)
   Genes: 1035839.4.peg.1480 or 1035839.4.peg.1809

2. aspartate-semialdehyde dehydrogenase, EC 1.2.1.11
   L-Aspartate 4-semialdehyde + NADP+ + phosphate ⇌ 4-Phospho-L-aspartate + H+ + NADPH  (cytosol)
   Genes: 1035839.4.peg.1912 or 1035839.4.peg.240

3. choline dehydrogenase, EC 1.1.1, 1.1.1.1
   Choline + NAD+ → betaine aldehyde + H+ + NADH  (cytosol)
   Genes: g.23371.CDS.1151

4. glycine cleavage complex, EC 2.1.2.10
   S-Aminomethyldihydrolipoylprotein + 5,6,7,8-Tetrahydrofolate → Dihydrolipolprotein + 5,10-Methylenetetrahydrofolate + Ammonium  (cytosol)
   Genes: g.23371.CDS.1576

5. Glycine Hydroxymethyltransferase, Reversible, EC 2.1.2.1
   L-serine + 5,6,7,8-Tetrahydrofolate ⇌ Glycine + H2O + 5,10-Methylenetetrahydrofolate  (cytosol)
   Genes: 1035839.4.peg.1083

6. glycerate dehydrogenase
   H+ + 3-hydroxypyruvate + NADH ⇌ D-glycerate + NAD+  (cytosol)
   Genes: g.23371.CDS.663 or g.23371.CDS.663

7. Glycerate dehydrogenase (NADP)
   H+ + 3-hydroxypyruvate + NADPH ⇌ D-glycerate + NADP+  (cytosol)
   Genes: g.23371.CDS.663 or g.23371.CDS.663

8. homoserine dehydrogenase (NADH)
   L-homoserine + NAD+ ⇌ L-Aspartate 4-semialdehyde + H+ + NADH  (cytosol)
   Genes: 1035839.4.peg.1809

9. homoserine dehydrogenase (NADPH), EC 1.1.1.3
   L-homoserine + NADP+ ⇌ L-Aspartate 4-semialdehyde + H+ + NADPH  (cytosol)
   Genes: 1035839.4.peg.1809

10. homoserine kinase, EC 2.7.1.39
   ATP + L-homoserine → ADP + H+ + O-phosphonato-L-homoserine(2-)  (cytosol)
   Genes: 1035839.4.peg.1808

11. Threonine Synthase, EC 4.2.3.1
   H2O + O-phosphonato-L-homoserine(2-) → phosphate + L-threonine  (cytosol)
   Genes: 1035839.4.peg.210

12. L-Threonine Deaminase, EC 4.3.1.19
   L-threonine → 2-Oxobutanoate + Ammonium  (cytosol)
   Genes: 1035839.4.peg.678

13. 3-Phospho-D-glycerateNAD+ 2-oxidoreductase
   3-Phospho-D-glycerate + NAD+ ⇌ 3-phosphonatooxypyruvate(3-) + H+ + NADH  (cytosol)
   Genes: 1035839.4.peg.1725

14. Phosphoserine Transaminase, EC 2.6.1.52
   3-phosphonatooxypyruvate(3-) + L-glutamate(1-) → 2-Oxoglutarate + O-Phospho-L-serine  (cytosol)
   Genes: 1035839.4.peg.391

15. Phosphoserine Phosphatase (L-Serine), EC 3.1.3.3
   H2O + O-Phospho-L-serine → phosphate + L-serine  (cytosol)
   Genes: 1035839.4.peg.1877

Subsystem: Glycine, serine, alanine, and threonine metabolism